One subsystem of PSTv4 (gregmedlock/psy_recon), a genome-scale metabolic model of an organism or community that the file does not name: 4 reactions and 3 genes.
The model file names no subsystems; reactions are grouped by the subsystem or pathway that their identifiers have in BiGG, VMH, KEGG or MetaCyc, so a group may be only a fragment of its pathway.

- 2-C-methyl-D-erythritol4-phosphate + NADP <-> NADPH + H+ + 1-deoxy-D-xylulose5-phosphate in the cytosol. 1-Deoxy-D-xylulose-5-phosphate isomeroreductase (EC 1.1.1.267), encoded by PSPTO_1540.
- 1-Hydroxy-2-methyl-2-butenyl 4-diphosphate + NADH + H+ -> DMAPP + H2O + NAD in the cytosol. 1-hydroxy-2-methyl-2-(E)-butenyl 4-diphosphate reductase (dmpp) (EC 1.17.1.2), encoded by PSPTO_0809.
- NADH + H+ + 1-Hydroxy-2-methyl-2-butenyl 4-diphosphate -> Isopentenyldiphosphate + H2O + NAD in the cytosol. isopentenyl-diphosphate:NAD+ oxidoreductase (EC 1.17.1.2), encoded by PSPTO_0809.
- Geranyldiphosphate + Isopentenyldiphosphate -> Farnesyldiphosphate + PPi + H+ in the cytosol. Geranyl-diphosphate:isopentenyl-diphosphate geranyltrans-transferase (EC 2.5.1.10), encoded by PSPTO_0699.

Subsystem: Terpenoid backbone biosynthesis